658086.0 (lanl/friendlyNets): Glycine, serine and threonine metabolism
Organism: Lachnospiraceae bacterium 3_1_57FAA_CT1
22 reactions and 34 genes.
The model file names no subsystems; reactions are grouped by the subsystem or pathway that their identifiers have in BiGG, VMH, KEGG or MetaCyc, so a group may be only a fragment of its pathway.

- ATP + L-Aspartate <=> 4-Phospho-L-aspartate + ADP in the cytosol. ATP:L-aspartate 4-phosphotransferase (EC 2.7.2.4), encoded by EGN43225.1.
- NADPH + H+ + 4-Phospho-L-aspartate => NADP + Phosphate + L-Aspartate4-semialdehyde in the cytosol. L-Aspartate-4-semialdehyde:NADP+ oxidoreductase (phosphorylating) (EC 1.2.1.11), encoded by EGN40921.1.
- L-Homoserine + NAD <=> NADH + H+ + L-Aspartate4-semialdehyde in the cytosol. L-Homoserine:NAD+ oxidoreductase (EC 1.1.1.3), encoded by EGN43227.1.
- NADP + L-Homoserine <=> NADPH + H+ + L-Aspartate4-semialdehyde in the cytosol. L-Homoserine:NADP+ oxidoreductase (EC 1.1.1.3), encoded by EGN43227.1.
- Glycerate + ATP => 3-Phosphoglycerate + ADP + H+ in the cytosol. ATP:(R)-glycerate 3-phosphotransferase (EC 2.7.1.31), encoded by EGN36539.1 or EGN32853.1.
- NAD + 3-Phosphoglycerate <=> 3-Phosphonooxypyruvate + NADH + H+ in the cytosol. 3-Phospho-D-glycerate:NAD+ 2-oxidoreductase (EC 1.1.1.95), encoded by EGN34191.1 or EGN36959.1 or EGN35684.1 or EGN40861.1 or EGN46370.1 or EGN35666.1 or EGN31389.1 or EGN35662.1.
- phosphoserine + 2-Oxoglutarate <=> L-Glutamate + 3-Phosphonooxypyruvate in the cytosol. 3-Phosphoserine:2-oxoglutarate aminotransferase (EC 2.6.1.52), encoded by EGN40860.1.
- ATP + L-Homoserine => O-Phospho-L-homoserine + ADP + H+ in the cytosol. ATP:L-homoserine O-phosphotransferase (EC 2.7.1.39), encoded by EGN41207.1.
- H2O + O-Phospho-L-homoserine => Phosphate + L-Threonine in the cytosol. O-phospho-L-homoserine phosphate-lyase (adding water;L-threonine-forming) (EC 4.2.3.1, 4.2.99.2), encoded by EGN40784.1.
- L-Threonine => 2-Oxobutyrate + NH3 in the cytosol. L-threonine ammonia-lyase (2-oxobutanoate-forming) (EC 4.3.1.19), encoded by EGN46609.1.
- NAD + L-Threonine <=> L-2-Amino-acetoacetate + NADH + H+ in the cytosol. L-Threonine:NAD+ oxidoreductase (EC 1.1.1.103), encoded by EGN40214.1.
- L-Threonine <=> Glycine + Acetaldehyde in the cytosol. L-threonine acetaldehyde-lyase (glycine-forming) (EC 4.1.2.5), encoded by EGN44091.1.
- H2O + Glycine + 5-10-Methylenetetrahydrofolate <=> Tetrahydrofolate + L-Serine in the cytosol. 5,10-Methylenetetrahydrofolate:glycine hydroxymethyltransferase (EC 2.1.2.1), encoded by EGN43230.1.
- L-Serine => NH3 + Pyruvate in the cytosol. L-serine ammonia-lyase (EC 4.2.1.13, 4.3.1.17, 4.3.1.19), encoded by EGN46609.1 or (EGN40032.1 and EGN40031.1).
- L-Serine + Indoleglycerol phosphate => H2O + L-Tryptophan + Glyceraldehyde3-phosphate in the cytosol. L-serine hydro-lyase [adding 1-C-(indol-3-yl)glycerol 3-phosphate; L-tryptophan and glyceraldehyde-3-phosphate-forming] (EC 4.2.1.20), encoded by EGN46620.1 and EGN46619.1.
- L-Serine + Homocysteine => H2O + (2R)-2-azaniumyl-4-{[(2R)-2-azaniumyl-2-carboxylatoethyl]sulfanyl}butanoate in the cytosol. L-serine hydro-lyase (adding homocysteine; L-cystathionine-forming) (EC 4.2.1.22), no gene assigned.
- Tetrahydrofolate + S-Aminomethyldihydrolipoylprotein => NH3 + 5-10-Methylenetetrahydrofolate + Dihydrolipolprotein in the cytosol. S-aminomethyldihydrolipoylprotein:(6S)-tetrahydrofolate aminomethyltransferase (ammonia-forming) (EC 2.1.2.10), encoded by EGN41720.1 and EGN41722.1.
- Dihydrolipolprotein + NAD <=> Lipoylprotein + NADH + H+ in the cytosol. dihydrolipoylprotein:NAD+ oxidoreductase (EC 1.8.1.4), encoded by EGN41716.1.
- Glycine + H+ + Lipoylprotein => S-Aminomethyldihydrolipoylprotein + CO2 in the cytosol. glycine:lipoylprotein oxidoreductase (decarboxylating and acceptor-aminomethylating) (EC 1.4.4.2), encoded by EGN41719.1 or EGN41718.1.
- L-Allothreonine <=> Glycine + Acetaldehyde in the cytosol. L-Allothreonine acetaldehyde-lyase (EC 4.1.2.48, 4.1.2.49, 4.1.2.5), encoded by EGN44091.1.
- D-Serine => NH3 + Pyruvate in the cytosol. D-serine ammonia-lyase (EC 4.3.1.18), encoded by EGN41715.1.
- NAD + Choline <=> Betaine aldehyde + NADH + H+ in the cytosol. choline dehydrogenase (EC 1.1.1.1), encoded by EGN35808.1 or EGN37718.1 or EGN34226.1 or EGN31501.1.

Genes: EGN46609.1, EGN40032.1, EGN40031.1, EGN41716.1, EGN43225.1, EGN36539.1, EGN32853.1, EGN43230.1, EGN43227.1, EGN40921.1, EGN41207.1, EGN40784.1, EGN41719.1, EGN41718.1, EGN34191.1, EGN36959.1, EGN35684.1, EGN40861.1, EGN46370.1, EGN35666.1, EGN31389.1, EGN35662.1, EGN41720.1, EGN41722.1, EGN40214.1, EGN41715.1, EGN44091.1, EGN35808.1, EGN37718.1, EGN34226.1, EGN31501.1, EGN46620.1, EGN46619.1, EGN40860.1